Starch and sucrose metabolism in Flavobacterium sp.
Subsystem of Flavobacterium_sp__S21_bc17__testmultiplegenomes_RAST_fbamodel_SEED_model (TheMEMOLab/SalmonMicrobialGenomeAtlas_SMGA), a genome-scale metabolic model of Flavobacterium sp.. It holds 6 reactions and 7 genes.
The model file names no subsystems; reactions are grouped by the subsystem or pathway that their identifiers have in BiGG, VMH, KEGG or MetaCyc, so a group may be only a fragment of its pathway.

1. ATP alpha D glucose 1 phosphate adenylyltransferase (rxn00695_c0), EC 2.7.7.27
   ATP + Glucose-1-phosphate => PPi + ADPglucose  (cytosol_0)
   Genes: Flavobacterium_sp._S21_bc17__testmultiplegenomes.RAST.CDS.2001

2. Maltose phosphate 1 beta D glucosyltransferase (rxn01132_c0), EC 2.4.1.8
   Phosphate + Maltose <=> D-Glucose + beta-D-Glucose 1-phosphate  (cytosol_0)
   Genes: Flavobacterium_sp._S21_bc17__testmultiplegenomes.RAST.CDS.185

3. alpha,alpha-Trehalose:orthophosphate beta-D-glucosyltransferase (rxn01966_c0), EC 2.4.1.64
   Phosphate + TRHL <=> D-Glucose + beta-D-Glucose 1-phosphate  (cytosol_0)
   Genes: Flavobacterium_sp._S21_bc17__testmultiplegenomes.RAST.CDS.185

4. beta-D-Glucose 1-phosphate 1,6-phosphomutase (rxn01967_c0), EC 5.4.2.6
   beta-D-Glucose 1-phosphate <=> beta-D-Glucose 6-phosphate  (cytosol_0)
   Genes: Flavobacterium_sp._S21_bc17__testmultiplegenomes.RAST.CDS.186

5. Trehalose-6-phosphate phosphohydrolase (rxn02004_c0), EC 3.1.3.12
   H2O + Trehalose 6-phosphate => Phosphate + TRHL  (cytosol_0)
   Genes: Flavobacterium_sp._S21_bc17__testmultiplegenomes.RAST.CDS.2299

6. cellobiose glucohydrolase (rxn00222_c0), EC 3.2.1.21, 3.2.1.74
   H2O + CELB => 2 D-Glucose  (cytosol_0)
   Genes: Flavobacterium_sp._S21_bc17__testmultiplegenomes.RAST.CDS.3143 or Flavobacterium_sp._S21_bc17__testmultiplegenomes.RAST.CDS.2497 or Flavobacterium_sp._S21_bc17__testmultiplegenomes.RAST.CDS.2712

Genes: Flavobacterium_sp._S21_bc17__testmultiplegenomes.RAST.CDS.2001, Flavobacterium_sp._S21_bc17__testmultiplegenomes.RAST.CDS.185, Flavobacterium_sp._S21_bc17__testmultiplegenomes.RAST.CDS.2299, Flavobacterium_sp._S21_bc17__testmultiplegenomes.RAST.CDS.186, Flavobacterium_sp._S21_bc17__testmultiplegenomes.RAST.CDS.3143, Flavobacterium_sp._S21_bc17__testmultiplegenomes.RAST.CDS.2497, Flavobacterium_sp._S21_bc17__testmultiplegenomes.RAST.CDS.2712